Pathway: Sulfur relay system - Rickettsia rickettsii Hauke
KEGG pathway rrh04122
Organism: Rickettsia rickettsii Hauke (Prokaryotes > Bacteria > Alphaproteobacteria > Rickettsia)
Projected from a reference pathway through KEGG orthologs, so not all of it need apply to this organism.
Class: Genetic Information Processing > Folding, sorting and degradation

Genes:
* RPM_04095: cysteine desulfurase [K04487; EC 2.8.1.7]
* RPM_04100: cysteine desulfhydrase [K04487; EC 2.8.1.7]
* mnmA (RPM_02295): tRNA-specific 2-thiouridylase MnmA [K00566; EC 2.8.1.13]
